modelPP_BGL (edkerk/pcSecYeastSpecies): Reactions with no subsystem (part 104 of 122)
Organism: Komagataella phaffii GS115
18080 reactions and 849 genes.

- 1658 H2O + 829 ATP + 829 GTP + 15 L-Tyrosyl-tRNA(Tyr) + 36 L-Alanyl-tRNA(Ala) + 27 L-Arginyl-tRNA(Arg) + 12 L-Asparaginyl-tRNA(Asn) + 7 L-Cysteinyl-tRNA(Cys) + 12 L-Glutaminyl-tRNA(Gln) + 19 Glycyl-tRNA(Gly) + 11 L-Histidyl-tRNA(His) + 28 L-Isoleucyl-tRNA(Ile) + 45 L-Leucyl-tRNA(Leu) + 17 L-Lysine-tRNA (Lys) + 3 L-Methionyl-tRNA (Met) + 20 L-Phenylalanyl-tRNA(Phe) + 20 L-Prolyl-tRNA(Pro) + 38 L-Seryl-tRNA(Ser) + 23 L-Threonyl-tRNA(Thr) + 10 L-Tryptophanyl-tRNA(Trp) + 34 L-Valyl-tRNA(Val) + 20 L-Aspartyl-tRNA(Asp) + 17 L-Glutamyl-tRNA(Glu) → 1658 H+ + 1658 Phosphate + 829 ADP + 829 GDP + 15 tRNA(Tyr) + 36 tRNA(Ala) + 27 tRNA(Arg) + 12 tRNA(Asn) + 7 tRNA(Cys) + 12 tRNA(Gln) + 19 tRNA(Gly) + 11 tRNA(His) + 28 tRNA(Ile) + 45 tRNA(Leu) + 17 tRNA(Lys) + 3 tRNA(Met) + 20 tRNA(Phe) + 20 tRNA(Pro) + 38 tRNA(Ser) + 23 tRNA(Thr) + 10 tRNA(Trp) + 34 tRNA(Val) + 20 tRNA(Asp) + 17 tRNA (Glu) + PAS_chr4_0866_peptide in the cytoplasm. r_PAS_chr4_0866_peptide_translation, no gene assigned.
- 730 H2O + 365 ATP + 365 GTP + 8 L-Tyrosyl-tRNA(Tyr) + 9 L-Alanyl-tRNA(Ala) + 6 L-Arginyl-tRNA(Arg) + 10 L-Asparaginyl-tRNA(Asn) + L-Cysteinyl-tRNA(Cys) + 9 L-Glutaminyl-tRNA(Gln) + 9 Glycyl-tRNA(Gly) + L-Histidyl-tRNA(His) + 13 L-Isoleucyl-tRNA(Ile) + 16 L-Leucyl-tRNA(Leu) + 12 L-Lysine-tRNA (Lys) + 4 L-Methionyl-tRNA (Met) + 11 L-Phenylalanyl-tRNA(Phe) + 6 L-Prolyl-tRNA(Pro) + 18 L-Seryl-tRNA(Ser) + 12 L-Threonyl-tRNA(Thr) + 4 L-Tryptophanyl-tRNA(Trp) + 18 L-Valyl-tRNA(Val) + 9 L-Aspartyl-tRNA(Asp) + 6 L-Glutamyl-tRNA(Glu) → 730 H+ + 730 Phosphate + 365 ADP + 365 GDP + 8 tRNA(Tyr) + 9 tRNA(Ala) + 6 tRNA(Arg) + 10 tRNA(Asn) + tRNA(Cys) + 9 tRNA(Gln) + 9 tRNA(Gly) + tRNA(His) + 13 tRNA(Ile) + 16 tRNA(Leu) + 12 tRNA(Lys) + 4 tRNA(Met) + 11 tRNA(Phe) + 6 tRNA(Pro) + 18 tRNA(Ser) + 12 tRNA(Thr) + 4 tRNA(Trp) + 18 tRNA(Val) + 9 tRNA(Asp) + 6 tRNA (Glu) + PAS_chr4_0874_peptide in the cytoplasm. r_PAS_chr4_0874_peptide_translation, no gene assigned.
- 1226 H2O + 613 ATP + 613 GTP + 8 L-Tyrosyl-tRNA(Tyr) + 29 L-Alanyl-tRNA(Ala) + 20 L-Arginyl-tRNA(Arg) + 13 L-Asparaginyl-tRNA(Asn) + 3 L-Cysteinyl-tRNA(Cys) + 11 L-Glutaminyl-tRNA(Gln) + 23 Glycyl-tRNA(Gly) + 5 L-Histidyl-tRNA(His) + 17 L-Isoleucyl-tRNA(Ile) + 35 L-Leucyl-tRNA(Leu) + 13 L-Lysine-tRNA (Lys) + 12 L-Methionyl-tRNA (Met) + 14 L-Phenylalanyl-tRNA(Phe) + 14 L-Prolyl-tRNA(Pro) + 25 L-Seryl-tRNA(Ser) + 24 L-Threonyl-tRNA(Thr) + 4 L-Tryptophanyl-tRNA(Trp) + 16 L-Valyl-tRNA(Val) + 10 L-Aspartyl-tRNA(Asp) + 10 L-Glutamyl-tRNA(Glu) → 1226 H+ + 1226 Phosphate + 613 ADP + 613 GDP + 8 tRNA(Tyr) + 29 tRNA(Ala) + 20 tRNA(Arg) + 13 tRNA(Asn) + 3 tRNA(Cys) + 11 tRNA(Gln) + 23 tRNA(Gly) + 5 tRNA(His) + 17 tRNA(Ile) + 35 tRNA(Leu) + 13 tRNA(Lys) + 12 tRNA(Met) + 14 tRNA(Phe) + 14 tRNA(Pro) + 25 tRNA(Ser) + 24 tRNA(Thr) + 4 tRNA(Trp) + 16 tRNA(Val) + 10 tRNA(Asp) + 10 tRNA (Glu) + PAS_chr4_0877_peptide in the cytoplasm. r_PAS_chr4_0877_peptide_translation, no gene assigned.
- 382 H2O + 191 ATP + 191 GTP + 3 L-Tyrosyl-tRNA(Tyr) + 9 L-Alanyl-tRNA(Ala) + 4 L-Arginyl-tRNA(Arg) + 10 L-Asparaginyl-tRNA(Asn) + 6 L-Glutaminyl-tRNA(Gln) + 3 Glycyl-tRNA(Gly) + L-Histidyl-tRNA(His) + 4 L-Isoleucyl-tRNA(Ile) + 12 L-Leucyl-tRNA(Leu) + 8 L-Lysine-tRNA (Lys) + 2 L-Methionyl-tRNA (Met) + 4 L-Phenylalanyl-tRNA(Phe) + L-Prolyl-tRNA(Pro) + 7 L-Seryl-tRNA(Ser) + 3 L-Threonyl-tRNA(Thr) + L-Tryptophanyl-tRNA(Trp) + 5 L-Valyl-tRNA(Val) + 8 L-Aspartyl-tRNA(Asp) + 4 L-Glutamyl-tRNA(Glu) → 382 H+ + 382 Phosphate + 191 ADP + 191 GDP + 3 tRNA(Tyr) + 9 tRNA(Ala) + 4 tRNA(Arg) + 10 tRNA(Asn) + 6 tRNA(Gln) + 3 tRNA(Gly) + tRNA(His) + 4 tRNA(Ile) + 12 tRNA(Leu) + 8 tRNA(Lys) + 2 tRNA(Met) + 4 tRNA(Phe) + tRNA(Pro) + 7 tRNA(Ser) + 3 tRNA(Thr) + tRNA(Trp) + 5 tRNA(Val) + 8 tRNA(Asp) + 4 tRNA (Glu) + PAS_chr4_0892_peptide in the cytoplasm. r_PAS_chr4_0892_peptide_translation, no gene assigned.
- 690 H2O + 345 ATP + 345 GTP + 7 L-Tyrosyl-tRNA(Tyr) + 7 L-Alanyl-tRNA(Ala) + 6 L-Arginyl-tRNA(Arg) + 9 L-Asparaginyl-tRNA(Asn) + L-Cysteinyl-tRNA(Cys) + 3 L-Glutaminyl-tRNA(Gln) + 16 Glycyl-tRNA(Gly) + L-Histidyl-tRNA(His) + 13 L-Isoleucyl-tRNA(Ile) + 15 L-Leucyl-tRNA(Leu) + 10 L-Lysine-tRNA (Lys) + 5 L-Methionyl-tRNA (Met) + 10 L-Phenylalanyl-tRNA(Phe) + 10 L-Prolyl-tRNA(Pro) + 12 L-Seryl-tRNA(Ser) + 9 L-Threonyl-tRNA(Thr) + L-Tryptophanyl-tRNA(Trp) + 19 L-Valyl-tRNA(Val) + 10 L-Aspartyl-tRNA(Asp) + 8 L-Glutamyl-tRNA(Glu) → 690 H+ + 690 Phosphate + 345 ADP + 345 GDP + 7 tRNA(Tyr) + 7 tRNA(Ala) + 6 tRNA(Arg) + 9 tRNA(Asn) + tRNA(Cys) + 3 tRNA(Gln) + 16 tRNA(Gly) + tRNA(His) + 13 tRNA(Ile) + 15 tRNA(Leu) + 10 tRNA(Lys) + 5 tRNA(Met) + 10 tRNA(Phe) + 10 tRNA(Pro) + 12 tRNA(Ser) + 9 tRNA(Thr) + tRNA(Trp) + 19 tRNA(Val) + 10 tRNA(Asp) + 8 tRNA (Glu) + PAS_chr4_0906_peptide in the cytoplasm. r_PAS_chr4_0906_peptide_translation, no gene assigned.
- 1206 H2O + 603 ATP + 603 GTP + 9 L-Tyrosyl-tRNA(Tyr) + 17 L-Alanyl-tRNA(Ala) + 15 L-Arginyl-tRNA(Arg) + 29 L-Asparaginyl-tRNA(Asn) + 5 L-Cysteinyl-tRNA(Cys) + 11 L-Glutaminyl-tRNA(Gln) + 15 Glycyl-tRNA(Gly) + 8 L-Histidyl-tRNA(His) + 25 L-Isoleucyl-tRNA(Ile) + 21 L-Leucyl-tRNA(Leu) + 22 L-Lysine-tRNA (Lys) + 2 L-Methionyl-tRNA (Met) + 16 L-Phenylalanyl-tRNA(Phe) + 8 L-Prolyl-tRNA(Pro) + 21 L-Seryl-tRNA(Ser) + 9 L-Threonyl-tRNA(Thr) + 9 L-Tryptophanyl-tRNA(Trp) + 18 L-Valyl-tRNA(Val) + 22 L-Aspartyl-tRNA(Asp) + 19 L-Glutamyl-tRNA(Glu) → 1206 H+ + 1206 Phosphate + 603 ADP + 603 GDP + 9 tRNA(Tyr) + 17 tRNA(Ala) + 15 tRNA(Arg) + 29 tRNA(Asn) + 5 tRNA(Cys) + 11 tRNA(Gln) + 15 tRNA(Gly) + 8 tRNA(His) + 25 tRNA(Ile) + 21 tRNA(Leu) + 22 tRNA(Lys) + 2 tRNA(Met) + 16 tRNA(Phe) + 8 tRNA(Pro) + 21 tRNA(Ser) + 9 tRNA(Thr) + 9 tRNA(Trp) + 18 tRNA(Val) + 22 tRNA(Asp) + 19 tRNA (Glu) + PAS_chr4_0907_peptide in the cytoplasm. r_PAS_chr4_0907_peptide_translation, no gene assigned.
- 2318 H2O + 1159 ATP + 1159 GTP + 15 L-Tyrosyl-tRNA(Tyr) + 30 L-Alanyl-tRNA(Ala) + 37 L-Arginyl-tRNA(Arg) + 35 L-Asparaginyl-tRNA(Asn) + 5 L-Cysteinyl-tRNA(Cys) + 17 L-Glutaminyl-tRNA(Gln) + 29 Glycyl-tRNA(Gly) + 18 L-Histidyl-tRNA(His) + 25 L-Isoleucyl-tRNA(Ile) + 62 L-Leucyl-tRNA(Leu) + 31 L-Lysine-tRNA (Lys) + 12 L-Methionyl-tRNA (Met) + 19 L-Phenylalanyl-tRNA(Phe) + 36 L-Prolyl-tRNA(Pro) + 71 L-Seryl-tRNA(Ser) + 32 L-Threonyl-tRNA(Thr) + 6 L-Tryptophanyl-tRNA(Trp) + 33 L-Valyl-tRNA(Val) + 33 L-Aspartyl-tRNA(Asp) + 33 L-Glutamyl-tRNA(Glu) → 2318 H+ + 2318 Phosphate + 1159 ADP + 1159 GDP + 15 tRNA(Tyr) + 30 tRNA(Ala) + 37 tRNA(Arg) + 35 tRNA(Asn) + 5 tRNA(Cys) + 17 tRNA(Gln) + 29 tRNA(Gly) + 18 tRNA(His) + 25 tRNA(Ile) + 62 tRNA(Leu) + 31 tRNA(Lys) + 12 tRNA(Met) + 19 tRNA(Phe) + 36 tRNA(Pro) + 71 tRNA(Ser) + 32 tRNA(Thr) + 6 tRNA(Trp) + 33 tRNA(Val) + 33 tRNA(Asp) + 33 tRNA (Glu) + PAS_chr4_0912_peptide in the cytoplasm. r_PAS_chr4_0912_peptide_translation, no gene assigned.
- 1002 H2O + 501 ATP + 501 GTP + 10 L-Tyrosyl-tRNA(Tyr) + 9 L-Alanyl-tRNA(Ala) + 14 L-Arginyl-tRNA(Arg) + 12 L-Asparaginyl-tRNA(Asn) + 10 L-Glutaminyl-tRNA(Gln) + 17 Glycyl-tRNA(Gly) + 8 L-Histidyl-tRNA(His) + 13 L-Isoleucyl-tRNA(Ile) + 37 L-Leucyl-tRNA(Leu) + 15 L-Lysine-tRNA (Lys) + 5 L-Methionyl-tRNA (Met) + 12 L-Phenylalanyl-tRNA(Phe) + 9 L-Prolyl-tRNA(Pro) + 14 L-Seryl-tRNA(Ser) + 13 L-Threonyl-tRNA(Thr) + 3 L-Tryptophanyl-tRNA(Trp) + 14 L-Valyl-tRNA(Val) + 18 L-Aspartyl-tRNA(Asp) + 17 L-Glutamyl-tRNA(Glu) → 1002 H+ + 1002 Phosphate + 501 ADP + 501 GDP + 10 tRNA(Tyr) + 9 tRNA(Ala) + 14 tRNA(Arg) + 12 tRNA(Asn) + 10 tRNA(Gln) + 17 tRNA(Gly) + 8 tRNA(His) + 13 tRNA(Ile) + 37 tRNA(Leu) + 15 tRNA(Lys) + 5 tRNA(Met) + 12 tRNA(Phe) + 9 tRNA(Pro) + 14 tRNA(Ser) + 13 tRNA(Thr) + 3 tRNA(Trp) + 14 tRNA(Val) + 18 tRNA(Asp) + 17 tRNA (Glu) + PAS_chr4_0922_peptide in the cytoplasm. r_PAS_chr4_0922_peptide_translation, no gene assigned.
- 550 H2O + 275 ATP + 275 GTP + 5 L-Tyrosyl-tRNA(Tyr) + 9 L-Alanyl-tRNA(Ala) + 3 L-Arginyl-tRNA(Arg) + 7 L-Asparaginyl-tRNA(Asn) + 2 L-Cysteinyl-tRNA(Cys) + 4 L-Glutaminyl-tRNA(Gln) + 8 Glycyl-tRNA(Gly) + 3 L-Histidyl-tRNA(His) + 12 L-Isoleucyl-tRNA(Ile) + 9 L-Leucyl-tRNA(Leu) + 8 L-Lysine-tRNA (Lys) + 4 L-Methionyl-tRNA (Met) + 2 L-Phenylalanyl-tRNA(Phe) + 6 L-Prolyl-tRNA(Pro) + 10 L-Seryl-tRNA(Ser) + 6 L-Threonyl-tRNA(Thr) + 9 L-Valyl-tRNA(Val) + 12 L-Aspartyl-tRNA(Asp) + 18 L-Glutamyl-tRNA(Glu) → 550 H+ + 550 Phosphate + 275 ADP + 275 GDP + 5 tRNA(Tyr) + 9 tRNA(Ala) + 3 tRNA(Arg) + 7 tRNA(Asn) + 2 tRNA(Cys) + 4 tRNA(Gln) + 8 tRNA(Gly) + 3 tRNA(His) + 12 tRNA(Ile) + 9 tRNA(Leu) + 8 tRNA(Lys) + 4 tRNA(Met) + 2 tRNA(Phe) + 6 tRNA(Pro) + 10 tRNA(Ser) + 6 tRNA(Thr) + 9 tRNA(Val) + 12 tRNA(Asp) + 18 tRNA (Glu) + PAS_chr4_0925_peptide in the cytoplasm. r_PAS_chr4_0925_peptide_translation, no gene assigned.
- 1158 H2O + 579 ATP + 579 GTP + 8 L-Tyrosyl-tRNA(Tyr) + 14 L-Alanyl-tRNA(Ala) + 14 L-Arginyl-tRNA(Arg) + 10 L-Asparaginyl-tRNA(Asn) + 4 L-Cysteinyl-tRNA(Cys) + 10 L-Glutaminyl-tRNA(Gln) + 21 Glycyl-tRNA(Gly) + 2 L-Histidyl-tRNA(His) + 20 L-Isoleucyl-tRNA(Ile) + 28 L-Leucyl-tRNA(Leu) + 21 L-Lysine-tRNA (Lys) + 7 L-Methionyl-tRNA (Met) + 12 L-Phenylalanyl-tRNA(Phe) + 17 L-Prolyl-tRNA(Pro) + 20 L-Seryl-tRNA(Ser) + 16 L-Threonyl-tRNA(Thr) + 3 L-Tryptophanyl-tRNA(Trp) + 23 L-Valyl-tRNA(Val) + 12 L-Aspartyl-tRNA(Asp) + 27 L-Glutamyl-tRNA(Glu) → 1158 H+ + 1158 Phosphate + 579 ADP + 579 GDP + 8 tRNA(Tyr) + 14 tRNA(Ala) + 14 tRNA(Arg) + 10 tRNA(Asn) + 4 tRNA(Cys) + 10 tRNA(Gln) + 21 tRNA(Gly) + 2 tRNA(His) + 20 tRNA(Ile) + 28 tRNA(Leu) + 21 tRNA(Lys) + 7 tRNA(Met) + 12 tRNA(Phe) + 17 tRNA(Pro) + 20 tRNA(Ser) + 16 tRNA(Thr) + 3 tRNA(Trp) + 23 tRNA(Val) + 12 tRNA(Asp) + 27 tRNA (Glu) + PAS_chr4_0940_peptide in the cytoplasm. r_PAS_chr4_0940_peptide_translation, no gene assigned.
- 506 H2O + 253 ATP + 253 GTP + 5 L-Tyrosyl-tRNA(Tyr) + 13 L-Alanyl-tRNA(Ala) + L-Arginyl-tRNA(Arg) + 5 L-Asparaginyl-tRNA(Asn) + 2 L-Cysteinyl-tRNA(Cys) + 2 L-Glutaminyl-tRNA(Gln) + 10 Glycyl-tRNA(Gly) + 4 L-Histidyl-tRNA(His) + 6 L-Isoleucyl-tRNA(Ile) + 11 L-Leucyl-tRNA(Leu) + 5 L-Lysine-tRNA (Lys) + 2 L-Methionyl-tRNA (Met) + 5 L-Phenylalanyl-tRNA(Phe) + 3 L-Prolyl-tRNA(Pro) + 10 L-Seryl-tRNA(Ser) + 4 L-Threonyl-tRNA(Thr) + L-Tryptophanyl-tRNA(Trp) + 12 L-Valyl-tRNA(Val) + 8 L-Aspartyl-tRNA(Asp) + 17 L-Glutamyl-tRNA(Glu) → 506 H+ + 506 Phosphate + 253 ADP + 253 GDP + 5 tRNA(Tyr) + 13 tRNA(Ala) + tRNA(Arg) + 5 tRNA(Asn) + 2 tRNA(Cys) + 2 tRNA(Gln) + 10 tRNA(Gly) + 4 tRNA(His) + 6 tRNA(Ile) + 11 tRNA(Leu) + 5 tRNA(Lys) + 2 tRNA(Met) + 5 tRNA(Phe) + 3 tRNA(Pro) + 10 tRNA(Ser) + 4 tRNA(Thr) + tRNA(Trp) + 12 tRNA(Val) + 8 tRNA(Asp) + 17 tRNA (Glu) + PAS_chr4_0953_peptide in the cytoplasm. r_PAS_chr4_0953_peptide_translation, no gene assigned.
- 962 H2O + 481 ATP + 481 GTP + 5 L-Tyrosyl-tRNA(Tyr) + 14 L-Alanyl-tRNA(Ala) + 12 L-Arginyl-tRNA(Arg) + 15 L-Asparaginyl-tRNA(Asn) + L-Cysteinyl-tRNA(Cys) + 9 L-Glutaminyl-tRNA(Gln) + 10 Glycyl-tRNA(Gly) + L-Histidyl-tRNA(His) + 20 L-Isoleucyl-tRNA(Ile) + 29 L-Leucyl-tRNA(Leu) + 22 L-Lysine-tRNA (Lys) + 5 L-Methionyl-tRNA (Met) + 8 L-Phenylalanyl-tRNA(Phe) + 6 L-Prolyl-tRNA(Pro) + 17 L-Seryl-tRNA(Ser) + 8 L-Threonyl-tRNA(Thr) + 3 L-Tryptophanyl-tRNA(Trp) + 17 L-Valyl-tRNA(Val) + 18 L-Aspartyl-tRNA(Asp) + 20 L-Glutamyl-tRNA(Glu) → 962 H+ + 962 Phosphate + 481 ADP + 481 GDP + 5 tRNA(Tyr) + 14 tRNA(Ala) + 12 tRNA(Arg) + 15 tRNA(Asn) + tRNA(Cys) + 9 tRNA(Gln) + 10 tRNA(Gly) + tRNA(His) + 20 tRNA(Ile) + 29 tRNA(Leu) + 22 tRNA(Lys) + 5 tRNA(Met) + 8 tRNA(Phe) + 6 tRNA(Pro) + 17 tRNA(Ser) + 8 tRNA(Thr) + 3 tRNA(Trp) + 17 tRNA(Val) + 18 tRNA(Asp) + 20 tRNA (Glu) + PAS_chr4_0960_peptide in the cytoplasm. r_PAS_chr4_0960_peptide_translation, no gene assigned.
- 1390 H2O + 695 ATP + 695 GTP + 8 L-Tyrosyl-tRNA(Tyr) + 13 L-Alanyl-tRNA(Ala) + 19 L-Arginyl-tRNA(Arg) + 30 L-Asparaginyl-tRNA(Asn) + 7 L-Cysteinyl-tRNA(Cys) + 13 L-Glutaminyl-tRNA(Gln) + 17 Glycyl-tRNA(Gly) + 11 L-Histidyl-tRNA(His) + 24 L-Isoleucyl-tRNA(Ile) + 46 L-Leucyl-tRNA(Leu) + 28 L-Lysine-tRNA (Lys) + 6 L-Methionyl-tRNA (Met) + 13 L-Phenylalanyl-tRNA(Phe) + 10 L-Prolyl-tRNA(Pro) + 18 L-Seryl-tRNA(Ser) + 16 L-Threonyl-tRNA(Thr) + 2 L-Tryptophanyl-tRNA(Trp) + 27 L-Valyl-tRNA(Val) + 16 L-Aspartyl-tRNA(Asp) + 23 L-Glutamyl-tRNA(Glu) → 1390 H+ + 1390 Phosphate + 695 ADP + 695 GDP + 8 tRNA(Tyr) + 13 tRNA(Ala) + 19 tRNA(Arg) + 30 tRNA(Asn) + 7 tRNA(Cys) + 13 tRNA(Gln) + 17 tRNA(Gly) + 11 tRNA(His) + 24 tRNA(Ile) + 46 tRNA(Leu) + 28 tRNA(Lys) + 6 tRNA(Met) + 13 tRNA(Phe) + 10 tRNA(Pro) + 18 tRNA(Ser) + 16 tRNA(Thr) + 2 tRNA(Trp) + 27 tRNA(Val) + 16 tRNA(Asp) + 23 tRNA (Glu) + PAS_chr4_0968_peptide in the cytoplasm. r_PAS_chr4_0968_peptide_translation, no gene assigned.
- 1546 H2O + 773 ATP + 773 GTP + 12 L-Tyrosyl-tRNA(Tyr) + 37 L-Alanyl-tRNA(Ala) + 15 L-Arginyl-tRNA(Arg) + 16 L-Asparaginyl-tRNA(Asn) + L-Cysteinyl-tRNA(Cys) + 17 L-Glutaminyl-tRNA(Gln) + 25 Glycyl-tRNA(Gly) + 11 L-Histidyl-tRNA(His) + 21 L-Isoleucyl-tRNA(Ile) + 41 L-Leucyl-tRNA(Leu) + 28 L-Lysine-tRNA (Lys) + 5 L-Methionyl-tRNA (Met) + 13 L-Phenylalanyl-tRNA(Phe) + 21 L-Prolyl-tRNA(Pro) + 30 L-Seryl-tRNA(Ser) + 15 L-Threonyl-tRNA(Thr) + 7 L-Tryptophanyl-tRNA(Trp) + 28 L-Valyl-tRNA(Val) + 28 L-Aspartyl-tRNA(Asp) + 15 L-Glutamyl-tRNA(Glu) → 1546 H+ + 1546 Phosphate + 773 ADP + 773 GDP + 12 tRNA(Tyr) + 37 tRNA(Ala) + 15 tRNA(Arg) + 16 tRNA(Asn) + tRNA(Cys) + 17 tRNA(Gln) + 25 tRNA(Gly) + 11 tRNA(His) + 21 tRNA(Ile) + 41 tRNA(Leu) + 28 tRNA(Lys) + 5 tRNA(Met) + 13 tRNA(Phe) + 21 tRNA(Pro) + 30 tRNA(Ser) + 15 tRNA(Thr) + 7 tRNA(Trp) + 28 tRNA(Val) + 28 tRNA(Asp) + 15 tRNA (Glu) + PAS_chr4_0974_peptide in the cytoplasm. r_PAS_chr4_0974_peptide_translation, no gene assigned.
- 1174 H2O + 587 ATP + 587 GTP + 13 L-Tyrosyl-tRNA(Tyr) + 30 L-Alanyl-tRNA(Ala) + 9 L-Arginyl-tRNA(Arg) + 23 L-Asparaginyl-tRNA(Asn) + 6 L-Cysteinyl-tRNA(Cys) + 7 L-Glutaminyl-tRNA(Gln) + 21 Glycyl-tRNA(Gly) + 3 L-Histidyl-tRNA(His) + 21 L-Isoleucyl-tRNA(Ile) + 19 L-Leucyl-tRNA(Leu) + 15 L-Lysine-tRNA (Lys) + 5 L-Methionyl-tRNA (Met) + 9 L-Phenylalanyl-tRNA(Phe) + 11 L-Prolyl-tRNA(Pro) + 29 L-Seryl-tRNA(Ser) + 14 L-Threonyl-tRNA(Thr) + 5 L-Tryptophanyl-tRNA(Trp) + 25 L-Valyl-tRNA(Val) + 14 L-Aspartyl-tRNA(Asp) + 14 L-Glutamyl-tRNA(Glu) → 1174 H+ + 1174 Phosphate + 587 ADP + 587 GDP + 13 tRNA(Tyr) + 30 tRNA(Ala) + 9 tRNA(Arg) + 23 tRNA(Asn) + 6 tRNA(Cys) + 7 tRNA(Gln) + 21 tRNA(Gly) + 3 tRNA(His) + 21 tRNA(Ile) + 19 tRNA(Leu) + 15 tRNA(Lys) + 5 tRNA(Met) + 9 tRNA(Phe) + 11 tRNA(Pro) + 29 tRNA(Ser) + 14 tRNA(Thr) + 5 tRNA(Trp) + 25 tRNA(Val) + 14 tRNA(Asp) + 14 tRNA (Glu) + PAS_chr4_0988_peptide in the cytoplasm. r_PAS_chr4_0988_peptide_translation, no gene assigned.
- 1830 H2O + 915 ATP + 915 GTP + 13 L-Tyrosyl-tRNA(Tyr) + 24 L-Alanyl-tRNA(Ala) + 8 L-Arginyl-tRNA(Arg) + 36 L-Asparaginyl-tRNA(Asn) + L-Cysteinyl-tRNA(Cys) + 15 L-Glutaminyl-tRNA(Gln) + 9 Glycyl-tRNA(Gly) + 8 L-Histidyl-tRNA(His) + 26 L-Isoleucyl-tRNA(Ile) + 80 L-Leucyl-tRNA(Leu) + 43 L-Lysine-tRNA (Lys) + 3 L-Methionyl-tRNA (Met) + 15 L-Phenylalanyl-tRNA(Phe) + 12 L-Prolyl-tRNA(Pro) + 31 L-Seryl-tRNA(Ser) + 26 L-Threonyl-tRNA(Thr) + 8 L-Tryptophanyl-tRNA(Trp) + 37 L-Valyl-tRNA(Val) + 31 L-Aspartyl-tRNA(Asp) + 31 L-Glutamyl-tRNA(Glu) → 1830 H+ + 1830 Phosphate + 915 ADP + 915 GDP + 13 tRNA(Tyr) + 24 tRNA(Ala) + 8 tRNA(Arg) + 36 tRNA(Asn) + tRNA(Cys) + 15 tRNA(Gln) + 9 tRNA(Gly) + 8 tRNA(His) + 26 tRNA(Ile) + 80 tRNA(Leu) + 43 tRNA(Lys) + 3 tRNA(Met) + 15 tRNA(Phe) + 12 tRNA(Pro) + 31 tRNA(Ser) + 26 tRNA(Thr) + 8 tRNA(Trp) + 37 tRNA(Val) + 31 tRNA(Asp) + 31 tRNA (Glu) + PAS_chr4_0990_peptide in the cytoplasm. r_PAS_chr4_0990_peptide_translation, no gene assigned.
- 2306 H2O + 1153 ATP + 1153 GTP + 18 L-Tyrosyl-tRNA(Tyr) + 30 L-Alanyl-tRNA(Ala) + 28 L-Arginyl-tRNA(Arg) + 21 L-Asparaginyl-tRNA(Asn) + 9 L-Cysteinyl-tRNA(Cys) + 19 L-Glutaminyl-tRNA(Gln) + 48 Glycyl-tRNA(Gly) + 20 L-Histidyl-tRNA(His) + 36 L-Isoleucyl-tRNA(Ile) + 60 L-Leucyl-tRNA(Leu) + 32 L-Lysine-tRNA (Lys) + 14 L-Methionyl-tRNA (Met) + 15 L-Phenylalanyl-tRNA(Phe) + 21 L-Prolyl-tRNA(Pro) + 47 L-Seryl-tRNA(Ser) + 28 L-Threonyl-tRNA(Thr) + 6 L-Tryptophanyl-tRNA(Trp) + 49 L-Valyl-tRNA(Val) + 33 L-Aspartyl-tRNA(Asp) + 42 L-Glutamyl-tRNA(Glu) → 2306 H+ + 2306 Phosphate + 1153 ADP + 1153 GDP + 18 tRNA(Tyr) + 30 tRNA(Ala) + 28 tRNA(Arg) + 21 tRNA(Asn) + 9 tRNA(Cys) + 19 tRNA(Gln) + 48 tRNA(Gly) + 20 tRNA(His) + 36 tRNA(Ile) + 60 tRNA(Leu) + 32 tRNA(Lys) + 14 tRNA(Met) + 15 tRNA(Phe) + 21 tRNA(Pro) + 47 tRNA(Ser) + 28 tRNA(Thr) + 6 tRNA(Trp) + 49 tRNA(Val) + 33 tRNA(Asp) + 42 tRNA (Glu) + PAS_chr4_0994_peptide in the cytoplasm. r_PAS_chr4_0994_peptide_translation, no gene assigned.
- 722 H2O + 361 ATP + 361 GTP + 7 L-Tyrosyl-tRNA(Tyr) + 11 L-Alanyl-tRNA(Ala) + 6 L-Arginyl-tRNA(Arg) + 6 L-Asparaginyl-tRNA(Asn) + 2 L-Cysteinyl-tRNA(Cys) + 6 L-Glutaminyl-tRNA(Gln) + 14 Glycyl-tRNA(Gly) + 5 L-Histidyl-tRNA(His) + 15 L-Isoleucyl-tRNA(Ile) + 12 L-Leucyl-tRNA(Leu) + 14 L-Lysine-tRNA (Lys) + 4 L-Methionyl-tRNA (Met) + 9 L-Phenylalanyl-tRNA(Phe) + 12 L-Prolyl-tRNA(Pro) + 8 L-Seryl-tRNA(Ser) + 10 L-Threonyl-tRNA(Thr) + 2 L-Tryptophanyl-tRNA(Trp) + 13 L-Valyl-tRNA(Val) + 11 L-Aspartyl-tRNA(Asp) + 13 L-Glutamyl-tRNA(Glu) → 722 H+ + 722 Phosphate + 361 ADP + 361 GDP + 7 tRNA(Tyr) + 11 tRNA(Ala) + 6 tRNA(Arg) + 6 tRNA(Asn) + 2 tRNA(Cys) + 6 tRNA(Gln) + 14 tRNA(Gly) + 5 tRNA(His) + 15 tRNA(Ile) + 12 tRNA(Leu) + 14 tRNA(Lys) + 4 tRNA(Met) + 9 tRNA(Phe) + 12 tRNA(Pro) + 8 tRNA(Ser) + 10 tRNA(Thr) + 2 tRNA(Trp) + 13 tRNA(Val) + 11 tRNA(Asp) + 13 tRNA (Glu) + PAS_chr4_0996_peptide in the cytoplasm. r_PAS_chr4_0996_peptide_translation, no gene assigned.
- PAS_chr1-4_0113_folding + PAS_chr3_0280_folding + PAS_chr2-1_0076_folding → sec_Sgt2_Get4_Get5_complex in the cytoplasm. sec_Sgt2_Get4_Get5_complex_formation, no gene assigned.
- PAS_chr4_0606_folding [endoplasmic reticulum membrane] + PAS_chr1-1_0180_folding [cytoplasm] + PAS_chr4_0600_folding [cytoplasm] + PAS_chr3_0614_folding [cytoplasm] + PAS_chr2-1_0633_folding [endoplasmic reticulum membrane] + PAS_chr2-1_0564_folding [endoplasmic reticulum membrane] + PAS_chr3_0685_folding [endoplasmic reticulum membrane] + PAS_chr3_1259_folding [endoplasmic reticulum membrane] + PAS_chr1-3_0161_folding [endoplasmic reticulum membrane] + PAS_chr2-2_0453_folding [Golgi membrane] → sec_Sec12p_Sar1p_Sec23p_Sec24p_Emp24p_Erp1p_Erp2p_Erv25p_Bos1p_Bet1p_complex [endoplasmic reticulum membrane]. sec_Sec12p_Sar1p_Sec23p_Sec24p_Emp24p_Erp1p_Erp2p_Erv25p_Bos1p_Bet1p_complex_formation, no gene assigned.
- PAS_chr4_0606_folding [endoplasmic reticulum membrane] + PAS_chr1-1_0180_folding [cytoplasm] + PAS_chr2-1_0633_folding [endoplasmic reticulum membrane] + PAS_chr2-1_0564_folding [endoplasmic reticulum membrane] + PAS_chr3_0685_folding [endoplasmic reticulum membrane] + PAS_chr3_1259_folding [endoplasmic reticulum membrane] + PAS_chr1-3_0161_folding [endoplasmic reticulum membrane] + PAS_chr2-2_0453_folding [Golgi membrane] + PAS_chr1-1_0048_folding [cytoplasm] + PAS_chr4_0484_folding [cytoplasm] → sec_Sec12p_Sar1p_Shl23p_Lst1p_Emp24p_Erp1p_Erp2p_Erv25p_Bos1p_Bet1p_complex [endoplasmic reticulum membrane]. sec_Sec12p_Sar1p_Shl23p_Lst1p_Emp24p_Erp1p_Erp2p_Erv25p_Bos1p_Bet1p_complex_formation, no gene assigned.
- AT250_GQ_6805290_peptide → AT250_GQ_6805290_translocate_1 in the cytoplasm. AT250_GQ_6805290 signal peptide recognition, no gene assigned.
- AT250_GQ_6805290_translocate_1 → AT250_GQ_6805290_translocate_2 in the cytoplasm. AT250_GQ_6805290 signal peptide recognition, no gene assigned.
- 2 H2O + 2 GTP + AT250_GQ_6805290_translocate_2 → H+ + 2 Phosphate + 2 GDP + AT250_GQ_6805290_translocate_3 in the cytoplasm. Biding of AT250_GQ_6805290-SRPC-SRC to the translocator SEC61C SRCPC and SRC dissociation, no gene assigned.
- 2 H2O + 2 GTP + AT250_GQ_6805290_translocate_2 → H+ + 2 Phosphate + 2 GDP + AT250_GQ_6805290_translocate_3 in the cytoplasm. Biding of AT250_GQ_6805290-SRPC-SRC to the translocator SEC61C alternative SRCPC and SRC dissociation, no gene assigned.
- 8 (Glc)3(GlcNAc)2(Man)9(PP-Dol)1 + AT250_GQ_6805290 → 8 Dolichyl phosphate + AT250_GQ_6805290_G3M9 in the endoplasmic reticulum. AT250_GQ_6805290_ERNG_NG_OSTC_complex ER N-glycosylation, no gene assigned.
- 8 H2O + AT250_GQ_6805290_G3M9 → 8 D-Glucose + AT250_GQ_6805290_G2M9 in the endoplasmic reticulum. AT250_GQ_6805290_ERNG_FLI_NG_Cwh41p_complex ER Glycan trimming I, no gene assigned.
- 8 H2O + AT250_GQ_6805290_G2M9 → 8 D-Glucose + AT250_GQ_6805290_G1M9 in the endoplasmic reticulum. AT250_GQ_6805290_ERNG_FLII_NG_Rot2p_complex ER Glycan trimming II, no gene assigned.
- 8 H2O + AT250_GQ_6805290_G1M9 → 8 D-Glucose + AT250_GQ_6805290_M9 in the endoplasmic reticulum. AT250_GQ_6805290_ERNG_FLIII_NG_Rot2p_complex ER Glycan trimming III, no gene assigned.
- 8 H2O + AT250_GQ_6805290_M9 → 8 D-Mannose + AT250_GQ_6805290_M8 in the endoplasmic reticulum. AT250_GQ_6805290_ERNG_FLIV_NG_Mns1p_complex ER demanosylation I, no gene assigned.
- H2O + GTP + AT250_GQ_6805290_M8 → Phosphate + H+ + GDP + AT250_GQ_6805290_M8_COP_coated in the endoplasmic reticulum. AT250_GQ_6805290_M8_COPII_TransM_ERGL1B_sec_Sec12p_Sar1p_Sec23p_Sec24p_Bet1p_Bos1p_complex Pre budding complex forming for soluble proteins, no gene assigned.
- H2O + GTP + AT250_GQ_6805290_M8 → Phosphate + H+ + GDP + AT250_GQ_6805290_M8_COP_coated in the endoplasmic reticulum. AT250_GQ_6805290_M8_COPII_TransM_ERGL1B_sec_Sec12p_Sar1p_Shl23p_Lst1p_Bet1p_Bos1p_complex Pre budding complex forming for soluble proteins, no gene assigned.
- 21 ATP + 21 H2O + AT250_GQ_6805290_M9 → 21 ADP + 21 Phosphate + 21 H+ + AT250_GQ_6805290_M9_misf in the endoplasmic reticulum. AT250 GQ 6805290 M9 ERAD misfold sec Kar2p complex, no gene assigned.
- AT250_GQ_6805290_M9_misf → AT250_GQ_6805290_M9_misf_G1 in the endoplasmic reticulum. AT250 GQ 6805290 M9 ERAD2B, no gene assigned.
- 8 H2O + AT250_GQ_6805290_M9_misf_G1 → 8 D-Mannose + AT250_GQ_6805290_M9_misf_G2 in the endoplasmic reticulum. AT250_GQ_6805290_M9_ER demanosylation_s_ERAD3A_sec_Mns1p_complex, no gene assigned.
- 8 H2O + AT250_GQ_6805290_M9_misf_G2 → 8 D-Mannose + AT250_GQ_6805290_M9_misf_G3 in the endoplasmic reticulum. AT250_GQ_6805290_M9_ERNG_FL_NG_Htm1p_Pdi1P complex ER demanosylation, no gene assigned.
- AT250_GQ_6805290_M9_misf_G3 → AT250_GQ_6805290_M9_misf_G4 in the endoplasmic reticulum. AT250 GQ 6805290 M9 GPImisfoldII, no gene assigned.
- AT250_GQ_6805290_M9_misf_G4 → AT250_GQ_6805290_M9_misf_G5 in the endoplasmic reticulum. AT250 GQ 6805290 M9 sec Ubc6p Ubc7p Hrd1p Hrd3p Der1p complex, no gene assigned.
- AT250_GQ_6805290_M9_misf_G4 → AT250_GQ_6805290_M9_misf_G5 in the endoplasmic reticulum. AT250 GQ 6805290 M9 ERADM2 sec Ubc6p Ubc7p Doa10p complex, no gene assigned.
- AT250_GQ_6805290_M9_misf → AT250_GQ_6805290_M9_misf2 in the endoplasmic reticulum. AT250 GQ 6805290 M9 cycle accumulation, no gene assigned.
- 210 ATP + 210 H2O + AT250_GQ_6805290_M9_misf2 → 210 ADP + 210 Phosphate + 210 H+ + AT250_GQ_6805290_M9_misfolding_acc in the endoplasmic reticulum. AT250 GQ 6805290 M9 cycle accumulation sec acc kar2p complex, no gene assigned.
- PAS_FragB_0027_peptide → PAS_FragB_0027_translocate_1 in the cytoplasm. PAS_FragB_0027_Post_translation_PSTA_sec_RAC_complex, no gene assigned.
- H2O + ATP + PAS_FragB_0027_translocate_1 → H+ + Phosphate + ADP + PAS_FragB_0027_translocate_2 in the cytoplasm. PAS_FragB_0027_Post_translation_PSTA_sec_Ssa1_Ydj1_Snl1_complex, no gene assigned.
- PAS_FragB_0027_translocate_2 → PAS_FragB_0027_translocate_3 in the cytoplasm. PAS_FragB_0027_Post_translation_PSTA_sec_SEC61SEC63C_complex, no gene assigned.
- (Glc)3(GlcNAc)2(Man)9(PP-Dol)1 + PAS_FragB_0027 → Dolichyl phosphate + PAS_FragB_0027_G3M9 in the endoplasmic reticulum. PAS_FragB_0027_ERNG_NG_OSTC_complex ER N-glycosylation, no gene assigned.
- H2O + PAS_FragB_0027_G3M9 → D-Glucose + PAS_FragB_0027_G2M9 in the endoplasmic reticulum. PAS_FragB_0027_ERNG_FLI_NG_Cwh41p_complex ER Glycan trimming I, no gene assigned.
- H2O + PAS_FragB_0027_G2M9 → D-Glucose + PAS_FragB_0027_G1M9 in the endoplasmic reticulum. PAS_FragB_0027_ERNG_FLII_NG_Rot2p_complex ER Glycan trimming II, no gene assigned.
- H2O + PAS_FragB_0027_G1M9 → D-Glucose + PAS_FragB_0027_M9 in the endoplasmic reticulum. PAS_FragB_0027_ERNG_FLIII_NG_Rot2p_complex ER Glycan trimming III, no gene assigned.
- H2O + PAS_FragB_0027_M9 → D-Mannose + PAS_FragB_0027_M8 in the endoplasmic reticulum. PAS_FragB_0027_ERNG_FLIV_NG_Mns1p_complex ER demanosylation I, no gene assigned.
- H2O + GTP + PAS_FragB_0027_M8 → Phosphate + H+ + GDP + PAS_FragB_0027_M8_COP_coated in the endoplasmic reticulum. PAS_FragB_0027_M8_s_COPII_normal_ERGL1A_sec_Sec12p_Sar1p_Sec23p_Sec24p_Erv29p_Bet1p_Bos1p_complex Pre budding complex forming for soluble proteins, no gene assigned.
- H2O + GTP + PAS_FragB_0027_M8 → Phosphate + H+ + GDP + PAS_FragB_0027_M8_COP_coated in the endoplasmic reticulum. PAS_FragB_0027_M8_s_COPII_normal_ERGL1A_sec_Sec12p_Sar1p_Shl23p_Lst1p_Erv29p_Bet1p_Bos1p_complex Pre budding complex forming for soluble proteins, no gene assigned.
- 23 ATP + 23 H2O + PAS_FragB_0027_M9 → 23 ADP + 23 Phosphate + 23 H+ + PAS_FragB_0027_M9_misf in the endoplasmic reticulum. PAS FragB 0027 M9 ERAD misfold sec Kar2p complex, no gene assigned.
- PAS_FragB_0027_M9_misf → PAS_FragB_0027_M9_misf_G1 in the endoplasmic reticulum. PAS FragB 0027 M9 ERAD2B, no gene assigned.
- H2O + PAS_FragB_0027_M9_misf_G1 → D-Mannose + PAS_FragB_0027_M9_misf_G2 in the endoplasmic reticulum. PAS_FragB_0027_M9_ER demanosylation_s_ERAD3A_sec_Mns1p_complex, no gene assigned.
- H2O + PAS_FragB_0027_M9_misf_G2 → D-Mannose + PAS_FragB_0027_M9_misf_G3 in the endoplasmic reticulum. PAS_FragB_0027_M9_ERNG_FL_NG_Htm1p_Pdi1P complex ER demanosylation, no gene assigned.
- PAS_FragB_0027_M9_misf_G3 → PAS_FragB_0027_M9_misf_G4 in the endoplasmic reticulum. PAS FragB 0027 M9 GPImisfoldII, no gene assigned.
- PAS_FragB_0027_M9_misf_G4 → PAS_FragB_0027_M9_misf_G5 in the endoplasmic reticulum. PAS_FragB_0027_M9_Survaliancecplx formation of misfoled protein_Yos9p_Hrd3p_Hrd1p_Usa1p_Der1p, no gene assigned.
- PAS_FragB_0027_M9_misf → PAS_FragB_0027_M9_misf2 in the endoplasmic reticulum. PAS FragB 0027 M9 cycle accumulation, no gene assigned.
- 230 ATP + 230 H2O + PAS_FragB_0027_M9_misf2 → 230 ADP + 230 Phosphate + 230 H+ + PAS_FragB_0027_M9_misfolding_acc in the endoplasmic reticulum. PAS FragB 0027 M9 cycle accumulation sec acc kar2p complex, no gene assigned.
- PAS_FragB_0049_peptide → PAS_FragB_0049_folding in the cytoplasm. PAS_FragB_0049 folding into c, no gene assigned.
- PAS_FragB_0049_folding → PAS_FragB_0049_misfolding in the cytoplasm. PAS_FragB_0049 Misfolding, no gene assigned.
- PAS_FragB_0049_misfolding → PAS_FragB_0049_subunit in the cytoplasm. PAS_FragB_0049 Misfolding, no gene assigned.
- 971 H2O + 971 ATP + PAS_FragB_0049_subunit → 971 H+ + 971 Phosphate + 50 L-Glutamine + 50 L-Glutamate + 971 ADP + 12 L-Methionine + 82 L-Serine + 41 L-Alanine + 47 L-Aspartate + 25 Glycine + 35 L-Asparagine + 33 L-Arginine + 4 L-Tryptophan + 17 L-Phenylalanine + 39 L-Lysine + 35 L-Tyrosine + 37 L-Threonine + 9 L-Cysteine + 51 L-Leucine + 25 L-Histidine + 39 L-Valine + 76 L-Proline + 41 L-Isoleucine in the cytoplasm. r_PAS_FragB_0049_subunit_degradation, no gene assigned.
- PAS_FragB_0071_peptide → PAS_FragB_0071_translocate_1 in the cytoplasm. PAS_FragB_0071_Post_translation_PSTA_sec_RAC_complex, no gene assigned.
- H2O + ATP + PAS_FragB_0071_translocate_1 → H+ + Phosphate + ADP + PAS_FragB_0071_translocate_2 in the cytoplasm. PAS_FragB_0071_Post_translation_PSTA_sec_Ssa1_Ydj1_Snl1_complex, no gene assigned.
- PAS_FragB_0071_translocate_2 → PAS_FragB_0071_translocate_3 in the cytoplasm. PAS_FragB_0071_Post_translation_PSTA_sec_SEC61SEC63C_complex, no gene assigned.
- PAS_chr1-1_0011_peptide → PAS_chr1-1_0011_translocate_1 in the cytoplasm. PAS_chr1-1_0011_Post_translation_PSTA_sec_RAC_complex, no gene assigned.
- H2O + ATP + PAS_chr1-1_0011_translocate_1 → H+ + Phosphate + ADP + PAS_chr1-1_0011_translocate_2 in the cytoplasm. PAS_chr1-1_0011_Post_translation_PSTA_sec_Ssa1_Ydj1_Snl1_complex, no gene assigned.
- PAS_chr1-1_0011_translocate_2 → PAS_chr1-1_0011_translocate_3 in the cytoplasm. PAS_chr1-1_0011_Post_translation_PSTA_sec_SEC61SEC63C_complex, no gene assigned.
- PAS_chr1-1_0023_peptide → PAS_chr1-1_0023_translocate_1 in the cytoplasm. PAS_chr1-1_0023_Post_translation_PSTA_sec_RAC_complex, no gene assigned.
- H2O + ATP + PAS_chr1-1_0023_translocate_1 → H+ + Phosphate + ADP + PAS_chr1-1_0023_translocate_2 in the cytoplasm. PAS_chr1-1_0023_Post_translation_PSTA_sec_Ssa1_Ydj1_Snl1_complex, no gene assigned.
- PAS_chr1-1_0023_translocate_2 → PAS_chr1-1_0023_translocate_3 in the cytoplasm. PAS_chr1-1_0023_Post_translation_PSTA_sec_SEC61SEC63C_complex, no gene assigned.
- PAS_chr1-1_0035_peptide → PAS_chr1-1_0035_translocate_1 in the cytoplasm. PAS_chr1-1_0035_Post_translation_PSTA_sec_RAC_complex, no gene assigned.
- H2O + ATP + PAS_chr1-1_0035_translocate_1 → H+ + Phosphate + ADP + PAS_chr1-1_0035_translocate_2 in the cytoplasm. PAS_chr1-1_0035_Post_translation_PSTA_sec_Ssa1_Ydj1_Snl1_complex, no gene assigned.
- PAS_chr1-1_0035_translocate_2 → PAS_chr1-1_0035_translocate_3 in the cytoplasm. PAS_chr1-1_0035_Post_translation_PSTA_sec_SEC61SEC63C_complex, no gene assigned.
- PAS_chr1-1_0036_peptide → PAS_chr1-1_0036_folding in the cytoplasm. PAS_chr1-1_0036 folding into c, no gene assigned.
- PAS_chr1-1_0036_folding → PAS_chr1-1_0036_misfolding in the cytoplasm. PAS_chr1-1_0036 Misfolding, no gene assigned.
- PAS_chr1-1_0036_misfolding → PAS_chr1-1_0036_subunit in the cytoplasm. PAS_chr1-1_0036 Misfolding, no gene assigned.
- 690 H2O + 690 ATP + PAS_chr1-1_0036_subunit → 690 H+ + 690 Phosphate + 18 L-Glutamine + 50 L-Glutamate + 690 ADP + 3 L-Methionine + 38 L-Serine + 47 L-Alanine + 33 L-Aspartate + 36 Glycine + 22 L-Asparagine + 21 L-Arginine + 23 L-Phenylalanine + 35 L-Lysine + 12 L-Tyrosine + 35 L-Threonine + 2 L-Cysteine + 44 L-Leucine + 8 L-Histidine + 46 L-Valine + 19 L-Proline + 40 L-Isoleucine in the cytoplasm. r_PAS_chr1-1_0036_subunit_degradation, no gene assigned.
- PAS_chr1-1_0048_peptide → PAS_chr1-1_0048_folding in the cytoplasm. PAS_chr1-1_0048 folding into c, no gene assigned.
- PAS_chr1-1_0048_folding → PAS_chr1-1_0048_misfolding in the cytoplasm. PAS_chr1-1_0048 Misfolding, no gene assigned.
- PAS_chr1-1_0048_misfolding → PAS_chr1-1_0048_subunit in the cytoplasm. PAS_chr1-1_0048 Misfolding, no gene assigned.
- 967 H2O + 967 ATP + PAS_chr1-1_0048_subunit → 967 H+ + 967 Phosphate + 47 L-Glutamine + 42 L-Glutamate + 967 ADP + 16 L-Methionine + 61 L-Serine + 52 L-Alanine + 40 L-Aspartate + 39 Glycine + 24 L-Asparagine + 33 L-Arginine + 5 L-Tryptophan + 43 L-Phenylalanine + 41 L-Lysine + 26 L-Tyrosine + 45 L-Threonine + 15 L-Cysteine + 80 L-Leucine + 15 L-Histidine + 44 L-Valine + 30 L-Proline + 47 L-Isoleucine in the cytoplasm. r_PAS_chr1-1_0048_subunit_degradation, no gene assigned.
- PAS_chr1-1_0084_peptide → PAS_chr1-1_0084_translocate_1 in the cytoplasm. PAS_chr1-1_0084_Post_translation_PSTA_sec_RAC_complex, no gene assigned.
- H2O + ATP + PAS_chr1-1_0084_translocate_1 → H+ + Phosphate + ADP + PAS_chr1-1_0084_translocate_2 in the cytoplasm. PAS_chr1-1_0084_Post_translation_PSTA_sec_Ssa1_Ydj1_Snl1_complex, no gene assigned.
- PAS_chr1-1_0084_translocate_2 → PAS_chr1-1_0084_translocate_3 in the cytoplasm. PAS_chr1-1_0084_Post_translation_PSTA_sec_SEC61SEC63C_complex, no gene assigned.
- 2 Dolichyl phosphate D-mannose + PAS_chr1-1_0084 → 2 Dolichyl phosphate + PAS_chr1-1_0084_OG_M1 in the endoplasmic reticulum. PAS_chr1-1_0084_OG_EROG_Pmt2p_Pmt5p_Pmt1p_Pmt6p_Pmt4p_complex ER O-glycosylation, no gene assigned.
- 13 ATP + 13 H2O + PAS_chr1-1_0084_OG_M1 → 13 ADP + 13 Phosphate + 13 H+ + PAS_chr1-1_0084_OG_M1_misf in the endoplasmic reticulum. PAS chr1-1 0084 OG M1 ERAD misfold sec Kar2p complex, no gene assigned.
- PAS_chr1-1_0084_OG_M1_misf → PAS_chr1-1_0084_OG_M1_misf_G1 in the endoplasmic reticulum. PAS chr1-1 0084 OG M1 ERAD2B, no gene assigned.
- PAS_chr1-1_0084_OG_M1_misf_G1 → PAS_chr1-1_0084_OG_M1_misf_G2 in the endoplasmic reticulum. PAS_chr1-1_0084_OG_M1_ER no real function3, no gene assigned.
- PAS_chr1-1_0084_OG_M1_misf_G2 → PAS_chr1-1_0084_OG_M1_misf_G3 in the endoplasmic reticulum. PAS_chr1-1_0084_OG_M1_ER no real function4, no gene assigned.
- PAS_chr1-1_0084_OG_M1_misf_G3 → PAS_chr1-1_0084_OG_M1_misf_G4 in the endoplasmic reticulum. PAS chr1-1 0084 OG M1 GPImisfoldII, no gene assigned.
- PAS_chr1-1_0084_OG_M1_misf_G4 → PAS_chr1-1_0084_OG_M1_misf_G5 in the endoplasmic reticulum. PAS chr1-1 0084 OG M1 sec Ubc6p Ubc7p Hrd1p Hrd3p Der1p complex, no gene assigned.
- PAS_chr1-1_0084_OG_M1_misf_G4 → PAS_chr1-1_0084_OG_M1_misf_G5 in the endoplasmic reticulum. PAS chr1-1 0084 OG M1 ERADM2 sec Ubc6p Ubc7p Doa10p complex, no gene assigned.
- PAS_chr1-1_0084_OG_M1_misf → PAS_chr1-1_0084_OG_M1_misf2 in the endoplasmic reticulum. PAS chr1-1 0084 OG M1 cycle accumulation, no gene assigned.
- 130 ATP + 130 H2O + PAS_chr1-1_0084_OG_M1_misf2 → 130 ADP + 130 Phosphate + 130 H+ + PAS_chr1-1_0084_OG_M1_misfolding_acc in the endoplasmic reticulum. PAS chr1-1 0084 OG M1 cycle accumulation sec acc kar2p complex, no gene assigned.
- H2O + GTP + PAS_chr1-1_0084_OG_M1 → Phosphate + H+ + GDP + PAS_chr1-1_0084_OG_M1_COP_coated in the endoplasmic reticulum. PAS_chr1-1_0084_OG_M1_COPII_TransM_ERGL1B_sec_Sec12p_Sar1p_Sec23p_Sec24p_Bet1p_Bos1p_complex Pre budding complex forming for soluble proteins, no gene assigned.
- H2O + GTP + PAS_chr1-1_0084_OG_M1 → Phosphate + H+ + GDP + PAS_chr1-1_0084_OG_M1_COP_coated in the endoplasmic reticulum. PAS_chr1-1_0084_OG_M1_COPII_TransM_ERGL1B_sec_Sec12p_Sar1p_Shl23p_Lst1p_Bet1p_Bos1p_complex Pre budding complex forming for soluble proteins, no gene assigned.
- PAS_chr1-1_0123_peptide → PAS_chr1-1_0123_translocate_1 in the cytoplasm. PAS_chr1-1_0123_Post_translation_PSTA_sec_RAC_complex, no gene assigned.
- H2O + ATP + PAS_chr1-1_0123_translocate_1 → H+ + Phosphate + ADP + PAS_chr1-1_0123_translocate_2 in the cytoplasm. PAS_chr1-1_0123_Post_translation_PSTA_sec_Ssa1_Ydj1_Snl1_complex, no gene assigned.
- PAS_chr1-1_0123_translocate_2 → PAS_chr1-1_0123_translocate_3 in the cytoplasm. PAS_chr1-1_0123_Post_translation_PSTA_sec_SEC61SEC63C_complex, no gene assigned.
- Dolichyl phosphate D-mannose + PAS_chr1-1_0123 → Dolichyl phosphate + PAS_chr1-1_0123_OG_M1 in the endoplasmic reticulum. PAS_chr1-1_0123_OG_EROG_Pmt2p_Pmt5p_Pmt1p_Pmt6p_Pmt4p_complex ER O-glycosylation, no gene assigned.
- 2 (Glc)3(GlcNAc)2(Man)9(PP-Dol)1 + PAS_chr1-1_0123_OG_M1 → 2 Dolichyl phosphate + PAS_chr1-1_0123_OG_M1_G3M9 in the endoplasmic reticulum. PAS_chr1-1_0123_OG_M1_ERNG_NG_OSTC_complex ER N-glycosylation, no gene assigned.
- 2 H2O + PAS_chr1-1_0123_OG_M1_G3M9 → 2 D-Glucose + PAS_chr1-1_0123_OG_M1_G2M9 in the endoplasmic reticulum. PAS_chr1-1_0123_OG_M1_ERNG_FLI_NG_Cwh41p_complex ER Glycan trimming I, no gene assigned.
- 2 H2O + PAS_chr1-1_0123_OG_M1_G2M9 → 2 D-Glucose + PAS_chr1-1_0123_OG_M1_G1M9 in the endoplasmic reticulum. PAS_chr1-1_0123_OG_M1_ERNG_FLII_NG_Rot2p_complex ER Glycan trimming II, no gene assigned.
- 2 H2O + PAS_chr1-1_0123_OG_M1_G1M9 → 2 D-Glucose + PAS_chr1-1_0123_OG_M1_M9 in the endoplasmic reticulum. PAS_chr1-1_0123_OG_M1_ERNG_FLIII_NG_Rot2p_complex ER Glycan trimming III, no gene assigned.
- 2 H2O + PAS_chr1-1_0123_OG_M1_M9 → 2 D-Mannose + PAS_chr1-1_0123_OG_M1_M8 in the endoplasmic reticulum. PAS_chr1-1_0123_OG_M1_ERNG_FLIV_NG_Mns1p_complex ER demanosylation I, no gene assigned.
- H2O + GTP + PAS_chr1-1_0123_OG_M1_M8 → Phosphate + H+ + GDP + PAS_chr1-1_0123_OG_M1_M8_COP_coated in the endoplasmic reticulum. PAS_chr1-1_0123_OG_M1_M8_COPII_TransM_ERGL1B_sec_Sec12p_Sar1p_Sec23p_Sec24p_Bet1p_Bos1p_complex Pre budding complex forming for soluble proteins, no gene assigned.
- H2O + GTP + PAS_chr1-1_0123_OG_M1_M8 → Phosphate + H+ + GDP + PAS_chr1-1_0123_OG_M1_M8_COP_coated in the endoplasmic reticulum. PAS_chr1-1_0123_OG_M1_M8_COPII_TransM_ERGL1B_sec_Sec12p_Sar1p_Shl23p_Lst1p_Bet1p_Bos1p_complex Pre budding complex forming for soluble proteins, no gene assigned.
- 24 ATP + 24 H2O + PAS_chr1-1_0123_OG_M1_M9 → 24 ADP + 24 Phosphate + 24 H+ + PAS_chr1-1_0123_OG_M1_M9_misf in the endoplasmic reticulum. PAS chr1-1 0123 OG M1 M9 ERAD misfold sec Kar2p complex, no gene assigned.
- PAS_chr1-1_0123_OG_M1_M9_misf → PAS_chr1-1_0123_OG_M1_M9_misf_G1 in the endoplasmic reticulum. PAS chr1-1 0123 OG M1 M9 ERAD2B, no gene assigned.
- 2 H2O + PAS_chr1-1_0123_OG_M1_M9_misf_G1 → 2 D-Mannose + PAS_chr1-1_0123_OG_M1_M9_misf_G2 in the endoplasmic reticulum. PAS_chr1-1_0123_OG_M1_M9_ER demanosylation_s_ERAD3A_sec_Mns1p_complex, no gene assigned.
- 2 H2O + PAS_chr1-1_0123_OG_M1_M9_misf_G2 → 2 D-Mannose + PAS_chr1-1_0123_OG_M1_M9_misf_G3 in the endoplasmic reticulum. PAS_chr1-1_0123_OG_M1_M9_ERNG_FL_NG_Htm1p_Pdi1P complex ER demanosylation, no gene assigned.
- PAS_chr1-1_0123_OG_M1_M9_misf_G3 → PAS_chr1-1_0123_OG_M1_M9_misf_G4 in the endoplasmic reticulum. PAS chr1-1 0123 OG M1 M9 GPImisfoldII, no gene assigned.
- PAS_chr1-1_0123_OG_M1_M9_misf_G4 → PAS_chr1-1_0123_OG_M1_M9_misf_G5 in the endoplasmic reticulum. PAS chr1-1 0123 OG M1 M9 sec Ubc6p Ubc7p Hrd1p Hrd3p Der1p complex, no gene assigned.
- PAS_chr1-1_0123_OG_M1_M9_misf_G4 → PAS_chr1-1_0123_OG_M1_M9_misf_G5 in the endoplasmic reticulum. PAS chr1-1 0123 OG M1 M9 ERADM2 sec Ubc6p Ubc7p Doa10p complex, no gene assigned.
- PAS_chr1-1_0123_OG_M1_M9_misf → PAS_chr1-1_0123_OG_M1_M9_misf2 in the endoplasmic reticulum. PAS chr1-1 0123 OG M1 M9 cycle accumulation, no gene assigned.
- 240 ATP + 240 H2O + PAS_chr1-1_0123_OG_M1_M9_misf2 → 240 ADP + 240 Phosphate + 240 H+ + PAS_chr1-1_0123_OG_M1_M9_misfolding_acc in the endoplasmic reticulum. PAS chr1-1 0123 OG M1 M9 cycle accumulation sec acc kar2p complex, no gene assigned.
- PAS_chr1-1_0150_peptide → PAS_chr1-1_0150_folding in the cytoplasm. PAS_chr1-1_0150 folding into c, no gene assigned.
- PAS_chr1-1_0150_folding → PAS_chr1-1_0150_misfolding in the cytoplasm. PAS_chr1-1_0150 Misfolding, no gene assigned.